Pathway: Two-component system - Prochlorococcus marinus subsp. pastoris CCMP1986
KEGG pathway pmm02020
Organism: Prochlorococcus marinus subsp. pastoris CCMP1986 (Prokaryotes > Bacteria > Cyanobacteriota > Prochlorococcus)
Derived from the reference map by orthology, which does not show that the pathway is active here.
Class: Environmental Information Processing > Signal transduction

[Interactions and regulation (reference wiring, genes placed by orthology)]
Orthophosphate is linked to phoR (relation type not given).
phoR activates phoB by phosphorylation.
PMM1077 [sasA] activates rpaA by phosphorylation.

[Genes]
phoR (PMM0706): two-component sensor histidine kinase, phosphate sensing [K07636; EC 2.7.13.3]
phoB (PMM0705): two-component response regulator, phosphate [K07657]
PMM0710: ABC transporter, substrate binding protein, phosphate [K02040]
PMM0447: conserved hypothetical protein [K02259; EC 1.17.99.9]
dnaA (PMM0565): chromosomal replication initiator protein DnaA [K02313]
PMM0601: ABC transporter, substrate binding protein, possibly Mn [K11601]
PMM0602: ABC transporter, ATP binding domain, possibly Mn transporter [K11603; EC 7.2.2.5]
PMM0603: ABC transporter component, possibly Mn transport [K11602]
nblS (PMM1341): two-component sensor histidine kinase [K07769; EC 2.7.13.3]
PMM1077: two-component sensor histidine kinase [K08479; EC 2.7.13.3]
rpaA (PMM0128): two-component response regulator [K10697]
rpaB (PMM0134): two-component response regulator [K11329]
PMM0757: D-ala-D-ala dipeptidase [K08641; EC 3.4.13.22]
PMM0761: putative carboxypeptidase [K07260; EC 3.4.17.14]
des (PMM1378): Fatty acid desaturase, type 2 [K10255; EC 1.14.19.23, 1.14.19.45]
glnB (PMM1463): Nitrogen regulatory protein P-II [K04751]
glnA (PMM0920): Glutamine synthetase, glutamate--ammonia ligase [K01915; EC 6.3.1.2]
PMM1211: possible polysaccharide export or synthesis protein [K01991]
gumB (PMM1224): putative polysaccharide export protein [K01991]
PMM1591: Low molecular weight phosphotyrosine protein phosphatase [K25307; EC 3.1.3.48]
PMM1225: conserved hypothetical protein [K16692; EC 2.7.10.3]
